Pathway: Tyrosine metabolism - Pseudomonas putida HB3267
KEGG pathway ppuh00350
Organism: Pseudomonas putida HB3267 (Prokaryotes > Bacteria > other Gammaproteobacteria > Pseudomonas)
Projected from a reference pathway through KEGG orthologs, so not all of it need apply to this organism.
Class: Metabolism > Amino acid metabolism

Tyrosine degradation, tyrosine => homogentisate (module M00044, complete in this genome)
1) L-Tyrosine <=> 3-(4-Hydroxyphenyl)pyruvate. L-Tyrosine + 2-Oxoglutarate <=> 3-(4-Hydroxyphenyl)pyruvate + L-Glutamate (R00734, EC 2.6.1.57, 2.6.1.9). Catalysed by histidinol-phosphate aminotransferase: B479_05140; aromatic-amino-acid transaminase: B479_15335, B479_07550.
2) 3-(4-Hydroxyphenyl)pyruvate => Homogentisate. 3-(4-Hydroxyphenyl)pyruvate + Oxygen <=> Homogentisate + CO2 (R02521, EC 1.13.11.27). Catalysed by 4-hydroxyphenylpyruvate dioxygenase: B479_14425.
3) Homogentisate => 4-Maleylacetoacetate. Homogentisate + Oxygen <=> 4-Maleylacetoacetate (R02519, EC 1.13.11.5). Catalysed by homogentisate 1,2-dioxygenase: B479_22365.
4) 4-Maleylacetoacetate <=> 4-Fumarylacetoacetate (R03181, EC 5.2.1.2). Catalysed by maleylacetoacetate isomerase: B479_22355.
5) 4-Fumarylacetoacetate => Acetoacetate + Fumarate. Acetoacetate + Fumarate <=> 4-Fumarylacetoacetate + H2O (R01364, EC 3.7.1.2). Catalysed by fumarylacetoacetase: B479_22360.

Further reactions
  5-Carboxymethyl-2-hydroxymuconate <=> 5-Carboxy-2-oxohept-3-enedioate (R04379, EC 5.3.3.10). Catalysed by 5-carboxymethyl-2-hydroxymuconate isomerase: B479_19650.
  3,4-Dihydroxy-L-phenylalanine => Dopamine. 3,4-Dihydroxy-L-phenylalanine <=> Dopamine + CO2 (R02080, EC 4.1.1.28). Catalysed by aromatic-L-amino-acid/L-tryptophan decarboxylase: B479_10915.
  3,4-Dihydroxyphenylacetaldehyde => 3,4-Dihydroxyphenylacetate. 3,4-Dihydroxyphenylacetaldehyde + NAD+ + H2O <=> 3,4-Dihydroxyphenylacetate + NADH + H+ (R03300, EC 1.2.1.39). Catalysed by phenylacetaldehyde dehydrogenase: B479_14565.
  L-Tyrosine => Tyramine. L-Tyrosine <=> Tyramine + CO2 (R00736, EC 4.1.1.28). Catalysed by aromatic-L-amino-acid/L-tryptophan decarboxylase: B479_10915.
  Tyramine => 4-Hydroxyphenylacetaldehyde. Tyramine + H2O + Oxygen <=> 4-Hydroxyphenylacetaldehyde + Ammonia + Hydrogen peroxide (R02382, EC 1.4.3.4). Catalysed by monoamine oxidase: B479_24380.
  4-Hydroxyphenylacetaldehyde <=> 4-Hydroxyphenylacetate. 4-Hydroxyphenylacetaldehyde + NAD+ + H2O <=> 4-Hydroxyphenylacetate + NADH + H+ (R02695, EC 1.2.1.39). Catalysed by phenylacetaldehyde dehydrogenase: B479_14565.
  Succinate semialdehyde => Succinate. Succinate semialdehyde + NAD+ + H2O <=> Succinate + NADH + H+ (R00713, EC 1.2.1.16). Catalysed by succinate-semialdehyde dehydrogenase / glutarate-semialdehyde dehydrogenase: gabD (B479_01495).
  Succinate semialdehyde => Succinate. Succinate semialdehyde + NADP+ + H2O <=> Succinate + NADPH + H+ (R00714, EC 1.2.1.16, 1.2.1.79). Catalysed by succinate-semialdehyde dehydrogenase / glutarate-semialdehyde dehydrogenase: gabD.
  Dopamine => 3,4-Dihydroxyphenylacetaldehyde. Dopamine + H2O + Oxygen <=> 3,4-Dihydroxyphenylacetaldehyde + Ammonia + Hydrogen peroxide (R04300, EC 1.4.3.4). Catalysed by monoamine oxidase: B479_24380.
  3-Methoxytyramine => 3-Methoxy-4-hydroxyphenylacetaldehyde. 3-Methoxytyramine + H2O + Oxygen <=> 3-Methoxy-4-hydroxyphenylacetaldehyde + Hydrogen peroxide + Ammonia (R04890, EC 1.4.3.4). Catalysed by monoamine oxidase: B479_24380.
  L-Noradrenaline => 3,4-Dihydroxymandelaldehyde. L-Noradrenaline + H2O + Oxygen <=> 3,4-Dihydroxymandelaldehyde + Ammonia + Hydrogen peroxide (R02532, EC 1.4.3.4). Catalysed by monoamine oxidase: B479_24380.
  L-Normetanephrine => 3-Methoxy-4-hydroxyphenylglycolaldehyde. L-Normetanephrine + H2O + Oxygen <=> 3-Methoxy-4-hydroxyphenylglycolaldehyde + Ammonia + Hydrogen peroxide (R04893, EC 1.4.3.4). Catalysed by monoamine oxidase: B479_24380.
  L-Adrenaline => 3,4-Dihydroxymandelaldehyde. L-Adrenaline + H2O + Oxygen <=> 3,4-Dihydroxymandelaldehyde + Methylamine + Hydrogen peroxide (R02919, EC 1.4.3.4). Catalysed by monoamine oxidase: B479_24380.
  L-Metanephrine => 3-Methoxy-4-hydroxyphenylglycolaldehyde. L-Metanephrine + H2O + Oxygen <=> 3-Methoxy-4-hydroxyphenylglycolaldehyde + Hydrogen peroxide + Methylamine (R04894, EC 1.4.3.4). Catalysed by monoamine oxidase: B479_24380.
  3,4-Dihydroxyphenylethyleneglycol <=> 3,4-Dihydroxymandelaldehyde. 3,4-Dihydroxyphenylethyleneglycol + NAD+ <=> 3,4-Dihydroxymandelaldehyde + NADH + H+ (R04880, EC 1.1.1.1). Catalysed by S-(hydroxymethyl)glutathione dehydrogenase / alcohol dehydrogenase: B479_06130; alcohol dehydrogenase, propanol-preferring: B479_16535.

Modules complete in this genome
  Tyrosine degradation, tyrosine => homogentisate (M00044)
